One subsystem of AGORA2 Bacillus cereus VDM034, a genome-scale metabolic model of Bacillus cereus VDM034, version 2.01: 46 reactions and 73 genes.

1. 5-deoxyadenosine nuclosidase
   5-Deoxyadenosine + Water -> 5-deoxyribose + Adenine  (cytosol)

2. N-acetylornithine carbamoyltransferase, EC 2.1.3.9
   N(2)-acetyl-L-ornithine + Carbamoyl phosphate -> N-Acetyl-L-citrulline + hydrogenphosphate  (cytosol)
   Genes: IKO_RS14585 or WP_002190419.1
   MetaNetX MNXR8742

3. acetylornithine transaminase, EC 2.6.1.11
   N(2)-acetyl-L-ornithine + 2-Oxoglutarate <-> 2-acetamido-5-oxopentanoate + L-glutamate  (cytosol)
   Genes: 1053248.3.3493_7.peg
   MetaNetX MNXR30610

4. glutamate 5-kinase, EC 2.7.2.11
   ATP + L-glutamate -> ADP + L-Glutamate 5-phosphate  (cytosol)
   Genes: 1053248.3.2424.peg
   MetaNetX MNXR32778

5. Glutamate-5-semialdehyde dehydrogenase, reversible, EC 1.2.1.41
   L-Glutamate 5-phosphate + proton + Nicotinamide adenine dinucleotide phosphate - reduced <-> L-Glutamate 5-semialdehyde + Nicotinamide adenine dinucleotide phosphate + hydrogenphosphate  (cytosol)
   Genes: 1053248.3.2423.peg
   MetaNetX MNXR2454

6. ornithine transacetylase, EC 2.3.1.35
   N(2)-acetyl-L-ornithine + L-glutamate <-> N-acetyl-L-glutamate(2-) + Ornithine  (cytosol)
   Genes: 1053248.3.1714_17.peg
   MetaNetX MNXR32051

7. acetylglutamate kinase, EC 2.7.2.8
   N-acetyl-L-glutamate(2-) + ATP -> N-acetyl-L-gamma-glutamyl phosphate(3-) + ADP  (cytosol)
   Genes: 1053248.3.3492_19_1.peg
   MetaNetX MNXR382

8. L-Arginine:glycine amidinotransferase
   4-Aminobutanoate + L-arginine <-> 4-Guanidinobutanoate + Ornithine  (cytosol)
   Genes: IKO_RS00865

9. 4-Guanidinobutanoate amidinohydrolase
   4-Guanidinobutanoate + Water <-> 4-Aminobutanoate + Urea  (cytosol)
   Genes: IKO_RS18595

10. ornithine cyclodeaminase, EC 4.3.1.12
   Ornithine -> Ammonium + L-proline  (cytosol)
   Genes: 1053248.3.390.peg
   MetaNetX MNXR83536

11. L-ProlineNADP+ 5-oxidoreductase, EC 1.5.1.2
   Nicotinamide adenine dinucleotide phosphate + L-proline <-> 1-Pyrroline-5-carboxylate + 2 proton + Nicotinamide adenine dinucleotide phosphate - reduced  (cytosol)
   Genes: (IKO_RS26265 or WP_002190005.1 or IKO_RS11730 or IKO_RS16920 or WP_002066991.1 or WP_002191727.1) or IKO_RS17845
   MetaNetX MNXR7299

12. L-Proline,2-oxoglutarate:oxygen oxidoreductase (4-hydroxylating), EC 1.14.11.2
   2-Oxoglutarate + O2 + L-proline -> trans-4-hydroxy-L-proline + Carbon dioxide + Succinate  (cytosol)
   Genes: IKO_RS17390
   MetaNetX MNXR84019

13. trans-4-Hydroxy-L-proline 2-epimerase, EC 5.1.1.8
   trans-4-hydroxy-L-proline <-> cis-4-Hydroxy-D-proline  (cytosol)
   Genes: IKO_RS10845
   MetaNetX MNXR85052

14. cis-4-Hydroxy-D-proline:oxygen oxidoreductase (deaminating), EC 1.4.3.3
   cis-4-Hydroxy-D-proline + O2 -> 1-Pyrroline-4-hydroxy-2-carboxylate + Hydrogen peroxide + proton  (cytosol)
   Genes: IKO_RS10850
   MetaNetX MNXR5468

15. 1-Pyrroline-4-hydroxy-2-carboxylate aminohydrolase (decyclizing), EC 3.5.4.22
   1-Pyrroline-4-hydroxy-2-carboxylate + Water + proton <-> 2,5-Dioxopentanoate + Ammonium  (cytosol)
   Genes: IKO_RS10835 or IKO_RS16740
   MetaNetX MNXR93752

16. Proline dehydrogenase (trans-4-Hydroxy-L-proline), EC 1.5.99.8
   trans-4-hydroxy-L-proline + Flavin adenine dinucleotide oxidized <-> L-1-Pyrroline-3-hydroxy-5-carboxylate + Flavin adenine dinucleotide reduced + proton  (cytosol)
   Genes: IKO_RS21090
   MetaNetX MNXR85051

17. L-ProlineNAD+ 5-Oxidoreductase, EC 1.5.1.2, 1.5.99.8
   Nicotinamide adenine dinucleotide + L-proline -> 1-Pyrroline-5-carboxylate + 2 proton + Nicotinamide adenine dinucleotide - reduced  (cytosol)
   Genes: WP_002191727.1 or IKO_RS16920 or WP_002066991.1 or IKO_RS11730 or WP_002190005.1 or IKO_RS26265
   Rhea 14108; KEGG R01248; MetaNetX MNXR102303

18. Proline Dehydrogenase, EC 1.5.-.-, 1.5.99.8
   Flavin adenine dinucleotide oxidized + L-proline -> 1-Pyrroline-5-carboxylate + Flavin adenine dinucleotide reduced + proton  (cytosol)
   Genes: IKO_RS21090
   KEGG R10507; MetaNetX MNXR103187

19. proline racemase, EC 5.1.1.4
   L-proline <-> D-proline  (cytosol)
   Genes: (WP_002142093.1 or WP_002166290.1) or IKO_RS10845
   MetaNetX MNXR5681

20. ornithine transaminase, EC 2.6.1.13
   2-Oxoglutarate + Ornithine -> L-Glutamate 5-semialdehyde + L-glutamate  (cytosol)
   Genes: IKO_RS03165
   MetaNetX MNXR32050

21. Adenosylmethionine Decarboxylase, EC 4.1.1.50
   S-Adenosyl-L-methionine + proton -> S-Adenosylmethioninamine + Carbon dioxide  (cytosol)
   Genes: IKO_RS18980 or IKO_RS21900
   Rhea 15984; KEGG R00178; MetaNetX MNXR95455

22. allophanate hydrolase, EC 3.5.1.54
   Allophanate + Water + 3 proton -> 2 Carbon dioxide + 2 Ammonium  (cytosol)
   Genes: IKO_RS12135 and IKO_RS12130
   MetaNetX MNXR81667

23. amidase, EC 3.5.1.4
   4-Guanidinobutanamide + Water -> 4-Guanidinobutanoate + Ammonium  (cytosol)
   Genes: IKO_RS16350
   MetaNetX MNXR81677

24. amidase, EC 3.5.1.4
   Water + 2-Phenylacetamide -> Ammonium + phenylacetate  (cytosol)
   Genes: IKO_RS16350
   MetaNetX MNXR81678

25. amidase, EC 3.5.1.4
   Acetamide + Water -> Acetate + Ammonium  (cytosol)
   Genes: IKO_RS16350
   MetaNetX MNXR81680

26. amidase, EC 3.5.1.4
   Acrylamide + Water -> acrylate + Ammonium  (cytosol)
   Genes: IKO_RS16350
   MetaNetX MNXR81681

27. arginine decarboxylase, EC 4.1.1.19
   L-arginine + proton -> agmatinium(2+) + Carbon dioxide  (cytosol)
   Genes: IKO_RS15985 or WP_002191380.1 or WP_002142966.1
   MetaNetX MNXR778

28. Agmantine deiminase, EC 3.5.3.12
   agmatinium(2+) + Water -> N-Carbamoylputrescine + Ammonium  (cytosol)
   Genes: WP_002190308.1 or WP_002190303.1
   MetaNetX MNXR81576

29. agmatinase, EC 3.5.3.11
   agmatinium(2+) + Water -> Putrescine + Urea  (cytosol)
   Genes: IKO_RS22820 or WP_002016350.1
   MetaNetX MNXR558

30. Spermidine:putrescine 4-aminobutyltransferase
   Putrescine + Spermidine <-> trimethylenediaminium + Homospermidine  (cytosol)
   Genes: (WP_002015129.1 or IKO_RS17490) or WP_002068601.1

31. Putrescine:putrescine 4-aminobutyltransferase (ammonia-forming)
   2 Putrescine <-> Homospermidine + Ammonium  (cytosol)
   Genes: WP_002015129.1 or IKO_RS17490

32. Putrescine Transaminase, EC 2.6.1.29
   2-Oxoglutarate + Putrescine -> 4-Aminobutanal + L-glutamate  (cytosol)
   Genes: WP_002188891.1 or IKO_RS04275
   MetaNetX MNXR32288

33. Creatinine iminohydrolase
   creatinine + Water + proton <-> N-Methylhydantoin + Ammonium  (cytosol)
   Genes: IKO_RS16750

34. L-Erythro-4-Hydroxyglutamate:2-Oxoglutarate Aminotransferase, EC 2.6.1.1
   2-Oxoglutarate + erythro-4-hydroxy-L-glutamate(1-) -> 4-hydroxy-2-oxoglutarate(2-) + L-glutamate  (cytosol)
   Genes: IKO_RS07035 or IKO_RS15015 or IKO_RS11965 or WP_002011860.1 or IKO_RS14925 or IKO_RS24375 or IKO_RS05210
   MetaNetX MNXR33771

35. gamma-glutamyl-gamma aminobutyric acid dehydrogenase, EC 1.2.1.-
   gamma-glutamyl-gamma-butyraldehyde + Water + Nicotinamide adenine dinucleotide phosphate <-> gamma-glutamyl-gamma aminobutyric acid + 2 proton + Nicotinamide adenine dinucleotide phosphate - reduced  (cytosol)
   Genes: IKO_RS15175 or IKO_RS08910 or WP_002189587.1 or WP_002014577.1
   MetaNetX MNXR2598

36. gamma-glutamyl-gamma-aminobutyric acid hydrolase, EC 3.5.1.94
   gamma-glutamyl-gamma aminobutyric acid + Water -> 4-Aminobutanoate + L-glutamate  (cytosol)
   Genes: WP_002190902.1

37. Gamma-glutamyl-gamma aminobutyric acid dehydrogenase, NAD, EC 1.2.1.-
   gamma-glutamyl-gamma-butyraldehyde + Water + Nicotinamide adenine dinucleotide <-> gamma-glutamyl-gamma aminobutyric acid + 2 proton + Nicotinamide adenine dinucleotide - reduced  (cytosol)
   Genes: WP_002014577.1 or WP_002189587.1 or IKO_RS08910 or IKO_RS15175
   MetaNetX MNXR85589

38. S-Adenosyl-L-methionine:[myelin-basic-protein]-arginine N-omega methyltransferase
   S-Adenosyl-L-methionine + [Myeline basic protein] L-arginine <-> S-Adenosyl-L-homocysteine + proton + [Myeline basic protein] N(omega)-methyl-L-arginine  (cytosol)
   Genes: WP_002034031.1

39. methylthioadenosine nucleosidase, EC 3.2.2.16
   5-Methylthioadenosine + Water -> 5-Methylthio-D-ribose + Adenine  (cytosol)
   Genes: (IKO_RS11025 or IKO_RS11020 or WP_002189680.1 or IKO_RS18050 or IKO_RS09600) and (IKO_RS18050 or IKO_RS09600 or IKO_RS11025 or IKO_RS11020 or WP_002190177.1)
   MetaNetX MNXR3638

40. 5-methylthioribose kinase, EC 2.7.1.100
   5-Methylthio-D-ribose + ATP -> 5-Methylthio-5-deoxy-D-ribose 1-phosphate + ADP + proton  (cytosol)
   Genes: (IKO_RS27030 or IKO_RS16345) or WP_002191789.1
   MetaNetX MNXR3651

41. 5-Methylthioribose-1-Phosphate Isomerase, EC 5.3.1.23
   5-Methylthio-5-deoxy-D-ribose 1-phosphate <-> 5-Methylthio-5-deoxy-D-ribulose 1-phosphate  (cytosol)
   Genes: IKO_RS16340 or IKO_RS27035
   Rhea 19992; KEGG R04420; MetaNetX MNXR101759

42. 5-Methylthio-5-Deoxy-D-Ribulose 1-Phosphate Dehydratase, EC 4.2.1.109
   5-Methylthio-5-deoxy-D-ribulose 1-phosphate -> 2,3-diketo-5-methylthio-1-phosphopentane + Water  (cytosol)
   Genes: IKO_RS16370
   Rhea 15552; KEGG R07392; MetaNetX MNXR101445

43. Nitric Oxide Synthase (Intermediate Forming), EC 1.14.13.39
   L-arginine + proton + Nicotinamide adenine dinucleotide phosphate - reduced + O2 -> Water + Nicotinamide adenine dinucleotide phosphate + N-(omega)-Hydroxyarginine  (cytosol)
   Genes: IKO_RS23175 or WP_002089906.1
   MetaNetX MNXR102006

44. N-(omega)-Hydroxyarginine,NADPH:oxygen oxidoreductase (nitric-oxide-forming), EC 1.14.13.165
   Nicotinamide adenine dinucleotide phosphate - reduced + 2 N-(omega)-Hydroxyarginine + 2 O2 -> 2 L-citrulline + 2 Water + proton + Nicotinamide adenine dinucleotide phosphate + 2 Nitric oxide  (cytosol)
   Genes: IKO_RS23175 or WP_002089906.1
   MetaNetX MNXR79457

45. Spermidine acetyltransferase, EC 2.3.1.57
   Acetyl-CoA + Spermidine -> N(1)-acetylspermidinium(2+) + Coenzyme A + proton  (cytosol)
   Genes: WP_002166488.1 or IKO_RS21395
   MetaNetX MNXR104491

46. Spermidine acetyltransferase (N8), EC 2.3.1.57, 2.6.1.29
   Acetyl-CoA + Spermidine -> Coenzyme A + proton + N(8)-acetylspermidinium(2+)  (cytosol)
   Genes: WP_002166488.1 or IKO_RS21395
   MetaNetX MNXR104492

Subsystem: Arginine and proline metabolism